Glyoxylate and dicarboxylate metabolism in Streptococcus thermophilus LMD 9
Subsystem of AGORA2 Streptococcus thermophilus LMD 9, a genome-scale metabolic model of Streptococcus thermophilus LMD 9, version 2.01. It holds 4 reactions and 9 genes.

1. 3-Ethylmalate glyoxylate-lyase (CoA-butanoylating)
   3-Ethylmalate + CoA + H+ ⇌ Butanoyl-CoA + glyoxylate + H2O  (cytosol)
   Genes: WP_011680882.1 or WP_011681098.1

2. Glyoxylate Oxidase
   glyoxylate + H2O + NAD+ → 2 H+ + NADH + oxalate(2-)  (cytosol)
   Genes: WP_014622017.1 or WP_014727733.1

3. Glycerate Kinase, EC 2.7.1.165, 2.7.1.31
   ATP + D-glycerate → D-Glycerate 2-phosphate + ADP + H+  (cytosol)
   Genes: STER_RS06230 or STER_RS06225 or WP_041827733.1

4. Phosphoglycolate Phosphatase, EC 3.1.3.18
   2-phosphonatoglycolate(3-) + H2O → glycolate + phosphate  (cytosol)
   Genes: STER_RS04720 or WP_011681099.1

Genes: WP_011680882.1, WP_011681098.1, WP_014622017.1, WP_014727733.1, STER_RS06230, STER_RS06225, WP_041827733.1, STER_RS04720, WP_011681099.1